One subsystem of Path2Models BMID000000141939, a genome-scale metabolic model of Actinosynnema mirum (strain ATCC 29888 / DSM 43827 / NBRC 14064 / IMRU 3971): 26 reactions and 51 genes.
The model assigns no subsystems; reactions are grouped by the KEGG pathway of their KEGG reaction, so a group may be only a fragment of its pathway. Arrows are two-way because the pipeline did not curate directions.

1. oxalosuccinate carboxy-lyase (2-oxoglutarate-forming), EC 1.1.1.41, 1.1.1.42, 4.1.1.-
   H(+) + oxalatosuccinate(3-) <-> CO(2) + 2-oxoglutarate  (intracellular)
   Genes: Amir_6478 or MetaCyc_GH7R_6544_MONOMER
   KEGG R00268

2. 2-oxoglutarate:ferredoxin oxidoreductase (decarboxylating), EC 1.2.7.3
   2 H(+) + CO(2) + 2 reduced ferredoxin + succinyl-CoA(5-) <-> CoA + 2 oxidized ferredoxin + 2-oxoglutarate  (intracellular)
   Genes: Amir_6664 or Amir_6665 or Amir_1315 or Amir_1350 or Amir_1351 or Amir_6148 or Amir_6404
   KEGG R01197

3. Isocitrate:NAD+ oxidoreductase (decarboxylating), EC 1.1.1.286, 1.1.1.41
   NAD(+) + isocitrate(3-) <-> NADH(2-) + CO(2) + 2-oxoglutarate  (intracellular)
   Genes: Amir_6478
   KEGG R00709

4. R00621, EC 1.2.4.2
   2 H(+) + 2-oxoglutarate + Thiamine diphosphate <-> CO(2) + 3-Carboxy-1-hydroxypropyl-ThPP  (intracellular)
   Genes: Amir_1315 or Amir_1350 or Amir_1351 or Amir_6148 or Amir_6404 or Amir_6664 or Amir_6665
   KEGG R00621

5. R03316, EC 1.2.4.2
   [Dihydrolipoyllysine-residue succinyltransferase] S-succinyldihydrolipoyllysine + Thiamine diphosphate <-> 3-Carboxy-1-hydroxypropyl-ThPP + Enzyme N6-(lipoyl)lysine  (intracellular)
   Genes: Amir_1315 or Amir_1350 or Amir_1351 or Amir_6148 or Amir_6404 or Amir_6664 or Amir_6665
   KEGG R03316

6. R03270, EC 1.2.4.1
   H(+) + [Dihydrolipoyllysine-residue acetyltransferase] S-acetyldihydrolipoyllysine + Thiamine diphosphate <-> 2-Hydroxyethyl-ThPP + Enzyme N6-(lipoyl)lysine  (intracellular)
   Genes: Amir_1333 or Amir_5002 or Amir_5003 or Amir_6982 or Amir_6983 or Amir_1315 or Amir_1351 or Amir_5001 or Amir_6148 or Amir_6404 or Amir_6981
   KEGG R03270

7. pyruvate:thiamin diphosphate acetaldehydetransferase (decarboxylating), EC 1.2.4.1, 2.2.1.6, 4.1.1.1
   H(+) + H(+) + pyruvate + Thiamine diphosphate <-> CO(2) + 2-Hydroxyethyl-ThPP  (intracellular)
   Genes: Amir_1333 or Amir_5002 or Amir_5003 or Amir_6982 or Amir_6983 or Amir_2846 or Amir_4859 or Amir_6020 or Amir_6021 or Amir_1315 or Amir_1351 or Amir_5001 or Amir_6148 or Amir_6404 or Amir_6981 or MetaCyc_GH7R_1369_MONOMER or MetaCyc_GH7R_5058_MONOMER or MetaCyc_GH7R_7059_MONOMER
   KEGG R00014

8. GTP:oxaloacetate carboxy-lyase (adding GTP;phosphoenolpyruvate-forming), EC 4.1.1.32
   H(+) + oxaloacetate + GTP <-> CO(2) + GDP(2-) + phosphoenolpyruvate  (intracellular)
   Genes: Amir_6994 or MetaCyc_GH7R_7070_MONOMER
   KEGG R00431

9. ITP:oxaloacetate carboxy-lyase (adding ITP; phosphoenolpyruvate-forming), EC 4.1.1.32, 4.1.1.49
   H(+) + CO(2) + phosphoenolpyruvate + IDP <-> ITP(3-) + oxaloacetate  (intracellular)
   Genes: Amir_6994
   KEGG R00726

10. Succinate:CoA ligase (IDP-forming), EC 6.2.1.4
   H(+) + phosphate + IDP + succinyl-CoA(5-) <-> CoA + succinate(2-) + ITP(3-)  (intracellular)
   Genes: Amir_6507 or Amir_6508
   KEGG R00727

11. Succinate:CoA ligase (ADP-forming), EC 6.2.1.4, 6.2.1.5
   ADP + phosphate + succinyl-CoA(5-) <-> CoA + succinate(2-) + ATP  (intracellular)
   Genes: Amir_6507 or Amir_6508
   KEGG R00405

12. Succinate:CoA ligase (GDP-forming), EC 6.2.1.4
   H(+) + CoA + succinate(2-) + GTP <-> GDP(2-) + phosphate + succinyl-CoA(5-)  (intracellular)
   Genes: Amir_6507 or Amir_6508
   KEGG R00432

13. succinyl-CoA:enzyme N6-(dihydrolipoyl)lysine S-succinyltransferase, EC 2.3.1.61
   dihydrolipoylprotein + succinyl-CoA(5-) <-> CoA + [Dihydrolipoyllysine-residue succinyltransferase] S-succinyldihydrolipoyllysine  (intracellular)
   Genes: Amir_1350 or Amir_1315 or Amir_1351 or Amir_6148 or Amir_6404 or Amir_6664 or Amir_6665
   KEGG R02570

14. Succinate:ubiquinone oxidoreductase, EC 1.3.5.1
   succinate(2-) + Ubiquinone <-> Ubiquinol + fumarate(2-)  (intracellular)
   Genes: Amir_1426 or Amir_1427 or Amir_6462 or Amir_6463 or Amir_6464 or Amir_6465
   KEGG R02164

15. (S)-malate hydro-lyase (fumarate-forming), EC 4.2.1.2
   H2O + fumarate(2-) <-> (S)-malate  (intracellular)
   Genes: Amir_0720 or Amir_1492 or MetaCyc_GH7R_740_MONOMER
   KEGG R01082

16. (S)-malate:NAD+ oxidoreductase, EC 1.1.1.299, 1.1.1.37, 1.1.1.38
   H(+) + NADH(2-) + oxaloacetate <-> NAD(+) + (S)-malate  (intracellular)
   Genes: Amir_6492 or MetaCyc_GH7R_738_MONOMER or MetaCyc_GH7R_6602_MONOMER
   KEGG R00342

17. enzyme N6-(dihydrolipoyl)lysine:NAD+ oxidoreductase, EC 1.8.1.4
   H(+) + NADH(2-) + Enzyme N6-(lipoyl)lysine <-> dihydrolipoylprotein + NAD(+)  (intracellular)
   Genes: Amir_1315 or Amir_1351 or Amir_6148 or Amir_6404 or Amir_1350 or Amir_6664 or Amir_6665 or Amir_1333 or Amir_5001 or Amir_5002 or Amir_5003 or Amir_6981 or Amir_6982 or Amir_6983
   KEGG R07618

18. acetyl-CoA:enzyme N6-(dihydrolipoyl)lysine S-acetyltransferase, EC 2.3.1.12
   dihydrolipoylprotein + acetyl-CoA(4-) <-> CoA + [Dihydrolipoyllysine-residue acetyltransferase] S-acetyldihydrolipoyllysine  (intracellular)
   Genes: Amir_5001 or Amir_6981 or Amir_1315 or Amir_1333 or Amir_1351 or Amir_5002 or Amir_5003 or Amir_6148 or Amir_6404 or Amir_6982 or Amir_6983
   KEGG R02569

19. acetyl-CoA:oxaloacetate C-acetyltransferase (thioester-hydrolysing), EC 2.3.3.1, 2.3.3.3, 4.1.3.7
   H2O + acetyl-CoA(4-) + oxaloacetate <-> H(+) + CoA + citrate  (intracellular)
   Genes: Amir_0509 or Amir_0528 or Amir_4159 or Amir_0805 or MetaCyc_GH7R_4209_MONOMER or MetaCyc_GH7R_525_MONOMER or MetaCyc_GH7R_544_MONOMER
   KEGG R00351

20. citrate hydro-lyase (cis-aconitate-forming), EC 4.2.1.3, 4.2.1.4
   H2O + cis-aconitate(3-) <-> citrate  (intracellular)
   Genes: Amir_2132 or MetaCyc_GH7R_2177_MONOMER
   KEGG R01325

21. acetyl-CoA:oxaloacetate C-acetyltransferase [(pro-S)-carboxymethyl-forming, ADP-phosphorylating], EC 2.3.3.8, 4.1.3.6
   CoA + citrate + ATP <-> acetyl-CoA(4-) + oxaloacetate + ADP + phosphate  (intracellular)
   Genes: Amir_0509 or Amir_0528 or Amir_4159 or Amir_0805
   KEGG R00352

22. pyruvate:ferredoxin 2-oxidoreductase (CoA-acetylating), EC 1.2.7.-, 1.2.7.1
   H(+) + CO(2) + reduced ferredoxin + acetyl-CoA(4-) <-> CoA + oxidized ferredoxin + pyruvate  (intracellular)
   Genes: Amir_1315 or Amir_1333 or Amir_1351 or Amir_2418 or Amir_5001 or Amir_5002 or Amir_5003 or Amir_6148 or Amir_6404 or Amir_6981 or Amir_6982 or Amir_6983
   KEGG R01196

23. Pyruvate:carbon-dioxide ligase (ADP-forming), EC 6.4.1.1
   pyruvate + ATP + bicarbonate <-> H(+) + oxaloacetate + ADP + phosphate  (intracellular)
   Genes: Amir_5973 or MetaCyc_GH7R_6035_MONOMER
   KEGG R00344

24. ATP:oxaloacetate carboxy-lyase (transphosphorylating;phosphoenolpyruvate-forming), EC 4.1.1.49
   CO(2) + ADP + phosphoenolpyruvate <-> ATP + oxaloacetate  (intracellular)
   Genes: Amir_6994
   KEGG R00341

25. Isocitrate:NADP+ oxidoreductase, EC 1.1.1.42
   H(+) + oxalatosuccinate(3-) + NADPH <-> NADP(+) + isocitrate(3-)  (intracellular)
   Genes: Amir_6478
   KEGG R01899

26. isocitrate hydro-lyase (cis-aconitate-forming), EC 4.2.1.3
   H2O + cis-aconitate(3-) <-> isocitrate(3-)  (intracellular)
   Genes: Amir_2132
   KEGG R01900

Genes: Amir_1333, Amir_5002, Amir_5003, Amir_6982, Amir_6983, Amir_2846, Amir_4859, Amir_6020, Amir_6021, Amir_1315, Amir_1351, Amir_5001, Amir_6148, Amir_6404, Amir_6981, MetaCyc_GH7R_1369_MONOMER, MetaCyc_GH7R_5058_MONOMER, MetaCyc_GH7R_7059_MONOMER, Amir_1350, Amir_6664, Amir_6665, Amir_6994, MetaCyc_GH7R_7070_MONOMER, Amir_6507, Amir_6508, Amir_6478, MetaCyc_GH7R_6544_MONOMER, Amir_0720, Amir_1492, MetaCyc_GH7R_740_MONOMER, Amir_2132, MetaCyc_GH7R_2177_MONOMER, Amir_0509, Amir_0528, Amir_4159, Amir_0805, MetaCyc_GH7R_4209_MONOMER, MetaCyc_GH7R_525_MONOMER, MetaCyc_GH7R_544_MONOMER, Amir_6492, MetaCyc_GH7R_738_MONOMER, MetaCyc_GH7R_6602_MONOMER, Amir_5973, MetaCyc_GH7R_6035_MONOMER, Amir_2418, Amir_1426, Amir_1427, Amir_6462, Amir_6463, Amir_6464, Amir_6465

Subsystem: Citrate cycle (TCA cycle)